Pathway: Sulfur cycle - Actinoalloteichus hoggarensis
KEGG pathway ahg01320
Organism: Actinoalloteichus hoggarensis (Prokaryotes > Bacteria > Actinomycetota > Actinoalloteichus)
Genes are placed on KEGG's reference pathway by orthology. The organism may not use every step.
Class: Pathway map

Sulfur is one of the six most common chemical elements CHNOPS that constitute living organisms. This map shows a biogeochemical cycle of sulfur compounds and how different microorganisms are responsible for chemical transformations under different environments including atmospheric, hydrospheric and lithospheric environments. Details of chemical reactions and responsible enzymes are shown in map00920 for Sulfur metabolism. Here chemical transformations are represented by KEGG modules, including sulfur reduction from elemental sulfur to hydrogen sulfide by sulfur-reducing bacteria and archaea, sulfide oxidation from hydrogen sulfide to elemental sulfur by sulfur-oxidizing phototrophs, sulfur oxidataion from thiosulfate to sulfate by sulfur-oxidizing chemotrophs, dissimilatory sulfate reduction by sulfate-reducing bacteria and archaea, and assimilatory sulfate reduction by both prokaryotes and eukaryotes excluding animals.

## Assimilatory sulfate reduction, sulfate => H2S (module M00176, partly present)
1) Sulfate => Adenylyl sulfate. ATP + Sulfate <=> Diphosphate + Adenylyl sulfate (R00529, EC 2.7.7.4). Catalysed by sulfate adenylyltransferase subunit 1: cysNC (AHOG_22550); sulfate adenylyltransferase subunit 2: cysD (AHOG_22545).
2) Adenylyl sulfate => 3'-Phosphoadenylyl sulfate. Reaction R00509. No gene is listed for this step.
3) 3'-Phosphoadenylyl sulfate => Sulfite. Thioredoxin + 3'-Phosphoadenylyl sulfate <=> Thioredoxin disulfide + Sulfite + Adenosine 3',5'-bisphosphate (R02021, EC 1.8.4.8). Catalysed by phosphoadenosine phosphosulfate reductase: cysH (AHOG_22540).
4) Sulfite => Hydrogen sulfide. Hydrogen sulfide + 6 Oxidized ferredoxin + 3 H2O <=> Sulfite + 6 Reduced ferredoxin + 6 H+ (R00859, EC 1.8.7.1). Catalysed by sulfite reductase (ferredoxin): sir (AHOG_22530).

## Further reactions
  Hydrogen sulfide => L-Cysteine. O-Acetyl-L-serine + Hydrogen sulfide <=> L-Cysteine + Acetate (R00897, EC 2.5.1.47). Catalysed by cysteine synthase: sbnA (AHOG_02400).
